One subsystem of GCA_000024945.1 (dienerlab/2026_strain_course), a genome-scale metabolic model of an organism or community that the file does not name: 8 reactions and 3 genes.

1. ubiquinol oxidase, EC 7.1.1.7
   4 H+ [cytosol] + O2 [cytosol] + 2 Ubiquinol-8 [cytosol] => 2 H2O [cytosol] + 4 H+ [extracellular space] + 2 Ubiquinone-8 [cytosol]
   Genes: CP001820_1_478 and CP001820_1_479

2. fumarate reductase, EC 1.3.5.1
   Fumarate + Menaquinol 8 => Succinate + Menaquinone 8  (cytosol)
   Genes: CP001820_1_1707

3. fumarate reductase complex (i.e. FRD, involved in anaerobic respiration, repressed in aerobic respiration), EC 1.3.5.1
   Succinate + Ubiquinone-8 => Fumarate + Ubiquinol-8  (cytosol)
   Genes: CP001820_1_1707

4. fumarate reductase, EC 1.3.5.1
   Fumarate + 2-Demethylmenaquinol 8 => Succinate + 2-Demethylmenaquinone 8  (cytosol)
   Genes: CP001820_1_1707

5. Succinic dehydrogenase, EC 1.3.5.1
   Succinate + Ubiquinone-6 => Fumarate + Ubiquinol-6  (cytosol)
   Genes: CP001820_1_1707

6. fumarate reductase, EC 1.3.5.1
   Fumarate + Menaquinol6 => Succinate + Menaquinone6  (cytosol)
   Genes: CP001820_1_1707

7. succinate dehydrogenase (menaquinol 7:0 proton), EC 1.3.5.1
   Fumarate [cytosol] + mql7 [extracellular space] <=> Succinate [cytosol] + Menaquinone 7 [extracellular space]
   Genes: CP001820_1_1707

8. succinate dehydrogenase (methylmenaquinol 7: 0proton), EC 1.3.5.1
   Fumarate [cytosol] + methymenaquinol 7 [extracellular space] => Succinate [cytosol] + methylmenaquinone 7 [extracellular space]
   Genes: CP001820_1_1707

Genes: CP001820_1_1707, CP001820_1_478, CP001820_1_479

Subsystem: succinate to cytochrome bd oxidase electron transfer